A KEGG organism pathway
Organism: Theileria orientalis (Eukaryotes > Protists > Alveolates > Apicomplexans) (part 2 of 2)
Genes are placed on KEGG's reference pathway by orthology. The organism may not use every step.

[Further reactions]
* Octanoyl-[acp] <=> [Lipoyl-carrier protein E2]-N6-octanoyl-L-lysine. Octanoyl-[acp] + Lipoyl-carrier protein E2 <=> [Lipoyl-carrier protein E2]-N6-octanoyl-L-lysine + Acyl-carrier protein (R12427, EC 2.3.1.181). Catalysed by lipoyl-AMP:Nepsilon-lysine lipoyltransferase / lipoyl(octanoyl) transferase: TOT_030000773.
* Geranyl diphosphate <=> Dimethylallyl diphosphate + Isopentenyl diphosphate. Dimethylallyl diphosphate + Isopentenyl diphosphate <=> Diphosphate + Geranyl diphosphate (R01658, EC 2.5.1.1). Catalysed by farnesyl diphosphate synthase: TOT_030000025.
* trans,trans-Farnesyl diphosphate <=> Geranyl diphosphate + Isopentenyl diphosphate. Geranyl diphosphate + Isopentenyl diphosphate <=> Diphosphate + trans,trans-Farnesyl diphosphate (R02003, EC 2.5.1.10). Catalysed by farnesyl diphosphate synthase: TOT_030000025.
* Phenylpyruvate <=> L-Phenylalanine. L-Phenylalanine + 2-Oxoglutarate <=> Phenylpyruvate + L-Glutamate (R00694, EC 2.6.1.1). Catalysed by aspartate aminotransferase, cytoplasmic: TOT_020000031.
* Phosphatidate <=> CDP-diacylglycerol. CTP + Phosphatidate <=> Diphosphate + CDP-diacylglycerol (R01799, EC 2.7.7.41). Catalysed by phosphatidate cytidylyltransferase: TOT_040000880.
* Hexadecanoic acid <=> Palmitoyl-CoA. ATP + Hexadecanoic acid + CoA <=> AMP + Palmitoyl-CoA + Diphosphate (R01280, EC 6.2.1.3). Catalysed by long-chain-fatty-acid---CoA ligase: TOT_010000488, TOT_010001210, TOT_020000093.
* Ubiquinone + Succinate <=> Ubiquinol + Fumarate (R13223, EC 1.3.5.1). Catalysed by succinate dehydrogenase (ubiquinone) flavoprotein subunit: TOT_030000615; succinate dehydrogenase (ubiquinone) iron-sulfur subunit: TOT_010000196.
* D-Ribose 5-phosphate <=> 5-Phospho-alpha-D-ribose 1-diphosphate. ATP + D-Ribose 5-phosphate <=> AMP + 5-Phospho-alpha-D-ribose 1-diphosphate (R01049, EC 2.7.6.1). Catalysed by ribose-phosphate pyrophosphokinase: TOT_010001331.
* 2-Oxoadipate <=> Glutaryl-CoA. 2-Oxoadipate + CoA + NAD+ <=> Glutaryl-CoA + CO2 + NADH + H+ (R01933, EC 1.2.1.-). Catalysed by dihydrolipoyl dehydrogenase: TOT_030000617; 2-oxoglutarate dehydrogenase E2 component (dihydrolipoamide succinyltransferase): TOT_010000241.
* Octanoic acid <=> [Lipoyl-carrier protein E2]-N6-octanoyl-L-lysine. ATP + Octanoic acid + Lipoyl-carrier protein E2 <=> [Lipoyl-carrier protein E2]-N6-octanoyl-L-lysine + AMP + Diphosphate (R12429, EC 6.3.1.20). Catalysed by lipoate---protein ligase: TOT_010001363.
* Palmitoyl-CoA + Retinol <=> CoA + Retinyl palmitate (R02367, EC 2.3.1.76). Catalysed by diacylglycerol O-acyltransferase 1: TOT_010000236.
* Links Retinol and Retinyl ester. Acyl-CoA + Retinol <=> CoA + Retinyl ester (R02366, EC 2.3.1.76). Catalysed by diacylglycerol O-acyltransferase 1: TOT_010000236.
* 11-cis-Retinol <=> 11-cis-Retinyl palmitate. Palmitoyl-CoA + 11-cis-Retinol <=> CoA + 11-cis-Retinyl palmitate (R08381, EC 2.3.1.76). Catalysed by diacylglycerol O-acyltransferase 1: TOT_010000236.
* Carnosine <=> beta-Alanyl-N(pi)-methyl-L-histidine. S-Adenosyl-L-methionine + Carnosine <=> S-Adenosyl-L-homocysteine + beta-Alanyl-N(pi)-methyl-L-histidine (R02144, EC 2.1.1.22). Catalysed by carnosine N-methyltransferase: TOT_020001055.
* Propanoyl-CoA <=> Enzyme N6-(S-propyldihydrolipoyl)lysine. Propanoyl-CoA + Enzyme N6-(dihydrolipoyl)lysine <=> CoA + Enzyme N6-(S-propyldihydrolipoyl)lysine (R10998, EC 2.3.1.168). Catalysed by 2-oxoisovalerate dehydrogenase E2 component (dihydrolipoyl transacylase): TOT_040000458.
* L-Glutamate <=> L-Glutamine. L-Glutamine + H2O <=> L-Glutamate + Ammonia (R00256, EC 6.3.5.5). Catalysed by carbamoyl-phosphate synthase: TOT_030000951.
* 2-Oxoglutarate <=> L-Glutamate. L-Glutamate + NAD+ + H2O <=> 2-Oxoglutarate + Ammonia + NADH + H+ (R00243, EC 1.4.1.2). Catalysed by glutamate dehydrogenase: TOT_040000057.
* (4R)-4-Hydroxy-2-oxoglutarate <=> L-erythro-4-Hydroxyglutamate. L-erythro-4-Hydroxyglutamate + 2-Oxoglutarate <=> (4R)-4-Hydroxy-2-oxoglutarate + L-Glutamate (R05052, EC 2.6.1.1). Catalysed by aspartate aminotransferase, cytoplasmic: TOT_020000031.
* Acetate <=> Acetyl adenylate. ATP + Acetate <=> Diphosphate + Acetyl adenylate (R00316, EC 6.2.1.1). Catalysed by acetyl-CoA synthetase: TOT_040000682.
* Acetyl adenylate <=> Acetyl-CoA. Acetyl adenylate + CoA <=> AMP + Acetyl-CoA (R00236, EC 6.2.1.1). Catalysed by acetyl-CoA synthetase: TOT_040000682.
* Acetyl phosphate <=> Acetate. Acetyl phosphate + H2O <=> Acetate + Orthophosphate (R00317, EC 3.6.1.7). Catalysed by acylphosphatase: TOT_010001085.
* Pyruvate <=> Acetyl-CoA. Pyruvate + CoA + NAD+ <=> Acetyl-CoA + CO2 + NADH + H+ (R00209, EC 1.2.1.104). Catalysed by dihydrolipoyl dehydrogenase: TOT_030000617.
* L-Cysteate <=> 3-Sulfopyruvate. L-Cysteate + 2-Oxoglutarate <=> 3-Sulfopyruvate + L-Glutamate (R02433, EC 2.6.1.1). Catalysed by aspartate aminotransferase, cytoplasmic: TOT_020000031.
* Mercaptopyruvate <=> L-Cysteine. L-Cysteine + 2-Oxoglutarate <=> Mercaptopyruvate + L-Glutamate (R00895, EC 2.6.1.3). Catalysed by cysteine transaminase: TOT_040000378, TOT_040000966.
* 3-Sulfinylpyruvate <=> 3-Sulfino-L-alanine. 3-Sulfino-L-alanine + 2-Oxoglutarate <=> 3-Sulfinylpyruvate + L-Glutamate (R02619, EC 2.6.1.1). Catalysed by aspartate aminotransferase, cytoplasmic: TOT_020000031.
* Mercaptopyruvate <=> L-Cysteine. L-Cysteine + 2-Oxoglutarate <=> Mercaptopyruvate + Glutamate (R00896, EC 2.6.1.1). Catalysed by aspartate aminotransferase, cytoplasmic: TOT_020000031.
* Phosphoenolpyruvate <=> Pyruvate. Nucleoside triphosphate + Pyruvate <=> NDP + Phosphoenolpyruvate (R02320, EC 2.7.1.40). Catalysed by pyruvate kinase: TOT_020000122, TOT_040000325.
* 2-Oxoglutarate <=> Succinyl-CoA. 2-Oxoglutarate + CoA + NAD+ <=> Succinyl-CoA + CO2 + NADH + H+ (R08549, EC 1.2.1.105). Catalysed by 2-oxoglutarate dehydrogenase E1 component: TOT_030000747; dihydrolipoyl dehydrogenase: TOT_030000617; 2-oxoglutarate dehydrogenase E2 component (dihydrolipoamide succinyltransferase): TOT_010000241.
* 2-Methylpropanoyl-CoA <=> [Dihydrolipoyllysine-residue (2-methylpropanoyl)transferase] S-(2-methylpropanoyl)dihydrolipoyllysine. 2-Methylpropanoyl-CoA + Enzyme N6-(dihydrolipoyl)lysine <=> CoA + [Dihydrolipoyllysine-residue (2-methylpropanoyl)transferase] S-(2-methylpropanoyl)dihydrolipoyllysine (R02662, EC 2.3.1.168). Catalysed by 2-oxoisovalerate dehydrogenase E2 component (dihydrolipoyl transacylase): TOT_040000458.
* GDP <=> GTP. GTP + Pyruvate <=> GDP + Phosphoenolpyruvate (R00430, EC 2.7.1.40). Catalysed by pyruvate kinase: TOT_020000122, TOT_040000325.
* Dihydrofolate <=> Folate. Dihydrofolate + NAD+ <=> Folate + NADH + H+ (R02235, EC 1.5.1.3). Catalysed by dihydrofolate reductase / thymidylate synthase: TOT_040000412.
* Folate <=> Tetrahydrofolate. Tetrahydrofolate + 2 NAD+ <=> Folate + 2 NADH + 2 H+ (R00937, EC 1.5.1.3). Catalysed by dihydrofolate reductase / thymidylate synthase: TOT_040000412.
* Folate <=> Tetrahydrofolate. Tetrahydrofolate + 2 NADP+ <=> Folate + 2 NADPH + 2 H+ (R00940, EC 1.5.1.3). Catalysed by dihydrofolate reductase / thymidylate synthase: TOT_040000412.
* Dihydrofolate <=> Folate. Dihydrofolate + NADP+ <=> Folate + NADPH + H+ (R02236, EC 1.5.1.3). Catalysed by dihydrofolate reductase / thymidylate synthase: TOT_040000412.
* P1,P4-Bis(5'-adenosyl)tetraphosphate <=> ATP. P1,P4-Bis(5'-adenosyl)tetraphosphate + H2O <=> ATP + AMP (R00184, EC 3.6.1.17). Catalysed by bis(5'-nucleosidyl)-tetraphosphatase: TOT_040000595.
* dATP <=> dADP. dATP + Pyruvate <=> dADP + Phosphoenolpyruvate (R01138, EC 2.7.1.40). Catalysed by pyruvate kinase: TOT_020000122, TOT_040000325.
* dADP <=> dAMP. ATP + dAMP <=> ADP + dADP (R01547, EC 2.7.4.3). Catalysed by adenylate kinase: TOT_010000582; adenylate kinase: TOT_020000188.
* Dimethylallyl diphosphate <=> tRNA containing 6-isopentenyladenosine. Dimethylallyl diphosphate + tRNA adenine <=> Diphosphate + tRNA containing 6-isopentenyladenosine (R01122, EC 2.5.1.75). Catalysed by tRNA dimethylallyltransferase: TOT_010000394.
* 3-Methyl-2-oxobutanoic acid <=> [Dihydrolipoyllysine-residue (2-methylpropanoyl)transferase] S-(2-methylpropanoyl)dihydrolipoyllysine. 3-Methyl-2-oxobutanoic acid + Enzyme N6-(lipoyl)lysine <=> [Dihydrolipoyllysine-residue (2-methylpropanoyl)transferase] S-(2-methylpropanoyl)dihydrolipoyllysine + CO2 (R01701, EC 1.2.4.4). Catalysed by 2-oxoisovalerate dehydrogenase E1 component subunit alpha: TOT_040000205; 2-oxoisovalerate dehydrogenase E1 component subunit beta: TOT_010001324.
* 2-Oxobutanoate <=> 2-(alpha-Hydroxypropyl)thiamine diphosphate. 2-Oxobutanoate + Thiamin diphosphate <=> 2-(alpha-Hydroxypropyl)thiamine diphosphate + CO2 (R10996, EC 1.2.4.4). Catalysed by 2-oxoisovalerate dehydrogenase E1 component subunit alpha: TOT_040000205; 2-oxoisovalerate dehydrogenase E1 component subunit beta: TOT_010001324.
* 2-(alpha-Hydroxypropyl)thiamine diphosphate <=> Enzyme N6-(S-propyldihydrolipoyl)lysine. 2-(alpha-Hydroxypropyl)thiamine diphosphate + Enzyme N6-(lipoyl)lysine <=> Enzyme N6-(S-propyldihydrolipoyl)lysine + Thiamin diphosphate (R10997, EC 1.2.4.4). Catalysed by 2-oxoisovalerate dehydrogenase E1 component subunit alpha: TOT_040000205; 2-oxoisovalerate dehydrogenase E1 component subunit beta: TOT_010001324.
* (S)-3-Methyl-2-oxopentanoic acid <=> [Dihydrolipoyllysine-residue (2-methylpropanoyl)transferase] S-(2-methylbutanoyl)dihydrolipoyllysine. (S)-3-Methyl-2-oxopentanoic acid + Enzyme N6-(lipoyl)lysine <=> [Dihydrolipoyllysine-residue (2-methylpropanoyl)transferase] S-(2-methylbutanoyl)dihydrolipoyllysine + CO2 (R04225, EC 1.2.4.4). Catalysed by 2-oxoisovalerate dehydrogenase E1 component subunit alpha: TOT_040000205; 2-oxoisovalerate dehydrogenase E1 component subunit beta: TOT_010001324.
* (S)-2-Methylbutanoyl-CoA <=> [Dihydrolipoyllysine-residue (2-methylpropanoyl)transferase] S-(2-methylbutanoyl)dihydrolipoyllysine. (S)-2-Methylbutanoyl-CoA + Enzyme N6-(dihydrolipoyl)lysine <=> CoA + [Dihydrolipoyllysine-residue (2-methylpropanoyl)transferase] S-(2-methylbutanoyl)dihydrolipoyllysine (R03174, EC 2.3.1.168). Catalysed by 2-oxoisovalerate dehydrogenase E2 component (dihydrolipoyl transacylase): TOT_040000458.
* D-Fructose <=> D-Fructose 6-phosphate. ATP + D-Fructose <=> ADP + D-Fructose 6-phosphate (R00760, EC 2.7.1.1). Catalysed by hexokinase: TOT_010000037, TOT_010000039, TOT_010000041.
* D-Fructose 1-phosphate <=> Glycerone phosphate. D-Fructose 1-phosphate <=> Glycerone phosphate + D-Glyceraldehyde (R02568, EC 4.1.2.13). Catalysed by fructose-bisphosphate aldolase, class I: TOT_010000093.
* beta-D-Glucose <=> beta-D-Glucose 6-phosphate. ATP + beta-D-Glucose <=> ADP + beta-D-Glucose 6-phosphate (R01600, EC 2.7.1.1). Catalysed by hexokinase: TOT_010000037, TOT_010000039, TOT_010000041.
* CDP <=> CMP. ATP + CMP <=> ADP + CDP (R00512, EC 2.7.4.14). Catalysed by UMP-CMP kinase: TOT_020000692.
* dUDP <=> dUMP. ATP + dUMP <=> ADP + dUDP (R02098, EC 2.7.4.9). Catalysed by dTMP kinase: TOT_020000300.
* L-Serine <=> 5,10-Methylenetetrahydromethanopterin. L-Serine + 5,6,7,8-Tetrahydromethanopterin <=> 5,10-Methylenetetrahydromethanopterin + Glycine + H2O (R09099, EC 2.1.2.1). Catalysed by glycine hydroxymethyltransferase: TOT_010000349.
* Heme <=> Cytochrome c. Cytochrome c <=> Apocytochrome c + Heme (R02480, EC 4.4.1.17). Catalysed by cytochrome c heme-lyase: TOT_010000834, TOT_020000776.
* Heme <=> Heme O. Heme + H2O + trans,trans-Farnesyl diphosphate <=> Heme O + Diphosphate (R07411, EC 2.5.1.141). Catalysed by heme o synthase: TOT_040000633.
* Heme O <=> Heme A. Heme O + H2O + 2 Acceptor <=> Heme A + 2 Reduced acceptor (R07412, EC 1.17.99.9). Catalysed by heme a synthase: TOT_030000234.
* L-Proline <=> Hydroxyproline. L-Proline + 2-Oxoglutarate + Oxygen <=> Hydroxyproline + Succinate + CO2 (R01252, EC 1.14.11.2). Catalysed by prolyl 4-hydroxylase: TOT_030000433.
* Riboflavin <=> FMN. FMN + H2O <=> Riboflavin + Orthophosphate (R00548, EC 3.1.3.102, 3.1.3.2). Catalysed by tartrate-resistant acid phosphatase type 5: TOT_030000308; riboflavin kinase / FMN hydrolase: TOT_010000448.
* Thiamin diphosphate <=> Thiamin triphosphate. Thiamin diphosphate + ADP <=> Thiamin triphosphate + AMP (R11319, EC 2.7.4.3). Catalysed by adenylate kinase: TOT_010000582.
* 1-Phosphatidyl-D-myo-inositol <=> Inositol 1-phosphate. 1-Phosphatidyl-D-myo-inositol + H2O <=> Inositol 1-phosphate + 1,2-Diacyl-sn-glycerol (R03332, EC 3.1.4.11). Catalysed by phosphatidylinositol phospholipase C, delta: TOT_010000726.
* myo-Inositol + CDP-diacylglycerol <=> 1-Phosphatidyl-D-myo-inositol. CDP-diacylglycerol + myo-Inositol <=> CMP + 1-Phosphatidyl-D-myo-inositol (R01802, EC 2.7.8.11). Catalysed by CDP-diacylglycerol--inositol 3-phosphatidyltransferase: TOT_020001094.
* 1-Phosphatidyl-D-myo-inositol <=> 1-Phosphatidyl-1D-myo-inositol 3-phosphate. ATP + 1-Phosphatidyl-D-myo-inositol <=> ADP + 1-Phosphatidyl-1D-myo-inositol 3-phosphate (R03362, EC 2.7.1.137). Catalysed by phosphatidylinositol 3-kinase: TOT_010001264.
* 1-Phosphatidyl-1D-myo-inositol 4-phosphate <=> 1-Phosphatidyl-D-myo-inositol 4,5-bisphosphate. 1-Phosphatidyl-D-myo-inositol 4,5-bisphosphate + H2O <=> 1-Phosphatidyl-1D-myo-inositol 4-phosphate + Orthophosphate (R04404, EC 3.1.3.36). Catalysed by synaptojanin: TOT_010000463, TOT_010001093.
* (GlcN)1 (Ino(acyl)-P)1 (Man)4 (EtN)1 (P)1 <=> (GlcN)1 (Ino(acyl)-P)1 (Man)4 (EtN)2 (P)2. Phosphatidylethanolamine + G00140 <=> 1,2-Diacyl-sn-glycerol + G00141 (R05923, EC 2.7.-.-). Catalysed by GPI ethanolamine phosphate transferase 3 subunit O: TOT_010000155.
* 2-Polyprenyl-6-methoxy-1,4-benzoquinone <=> 2-Polyprenyl-3-methyl-6-methoxy-1,4-benzoquinone. 2-Polyprenyl-6-methoxy-1,4-benzoquinone + S-Adenosyl-L-methionine <=> 2-Polyprenyl-3-methyl-6-methoxy-1,4-benzoquinone + S-Adenosyl-L-homocysteine (R08774). Catalysed by 2-methoxy-6-polyprenyl-1,4-benzoquinol methylase: TOT_040000123.
* UDP-glucose <=> alpha,alpha'-Trehalose 6-phosphate. UDP-glucose + alpha-D-Glucose 6-phosphate <=> UDP + alpha,alpha'-Trehalose 6-phosphate (R02737, EC 2.4.1.15). Catalysed by trehalose 6-phosphate synthase/phosphatase: TOT_010000564.
* alpha,alpha'-Trehalose 6-phosphate <=> alpha,alpha-Trehalose. alpha,alpha'-Trehalose 6-phosphate + H2O <=> alpha,alpha-Trehalose + Orthophosphate (R02778, EC 3.1.3.12). Catalysed by trehalose 6-phosphate synthase/phosphatase: TOT_010000564.
* NAD+ <=> NADP+. ATP + NAD+ <=> ADP + NADP+ (R00104, EC 2.7.1.23). Catalysed by NAD+ kinase: TOT_010001034, TOT_030000486.
* dGDP <=> dGTP. dGTP + Pyruvate <=> dGDP + Phosphoenolpyruvate (R01858, EC 2.7.1.40). Catalysed by pyruvate kinase: TOT_020000122, TOT_040000325.
* dGDP <=> dGMP. ATP + dGMP <=> ADP + dGDP (R02090, EC 2.7.4.8). Catalysed by guanylate kinase: TOT_020000566.
* dCDP <=> dCMP. ATP + dCMP <=> ADP + dCDP (R01665, EC 2.7.4.14). Catalysed by UMP-CMP kinase: TOT_020000692.
* Links Enzyme N6-(lipoyl)lysine + 4-Methyl-2-oxopentanoate and [Dihydrolipoyllysine-residue (2-methylpropanoyl)transferase] S-(3-methylbutanoyl)dihydrolipoyllysine. 4-Methyl-2-oxopentanoate + Enzyme N6-(lipoyl)lysine <=> [Dihydrolipoyllysine-residue (2-methylpropanoyl)transferase] S-(3-methylbutanoyl)dihydrolipoyllysine + CO2 (R01702, EC 1.2.4.4). Catalysed by 2-oxoisovalerate dehydrogenase E1 component subunit alpha: TOT_040000205; 2-oxoisovalerate dehydrogenase E1 component subunit beta: TOT_010001324.
* Androstenedione <=> 5alpha-Androstane-3,17-dione. 5alpha-Androstane-3,17-dione + NADP+ <=> Androstenedione + NADPH + H+ (R10242, EC 1.3.1.22). Catalysed by 3-oxo-5-alpha-steroid 4-dehydrogenase 3 / polyprenol reductase: TOT_040000692.
* Very-long-chain acyl-CoA <=> Very-long-chain trans-2,3-dehydroacyl-CoA. Very-long-chain acyl-CoA + NADP+ <=> Very-long-chain trans-2,3-dehydroacyl-CoA + NADPH + H+ (R10828, EC 1.3.1.93). Catalysed by very-long-chain enoyl-CoA reductase: TOT_030000211.
* Propanoate <=> Propanoyl-CoA. ATP + Propanoate + CoA <=> AMP + Diphosphate + Propanoyl-CoA (R00925, EC 6.2.1.1). Catalysed by acetyl-CoA synthetase: TOT_040000682.
* 1-Alkyl-2-acylglycerol <=> 1-Alkyl-2-acylglycerophosphoethanolamine. CDP-ethanolamine + 1-Alkyl-2-acylglycerol <=> CMP + 1-Alkyl-2-acylglycerophosphoethanolamine (R06364, EC 2.7.8.1). Catalysed by ethanolaminephosphotransferase: TOT_010001126.
* sn-Glycerol 3-phosphate <=> Glycerone phosphate. sn-Glycerol 3-phosphate + NAD+ <=> Glycerone phosphate + NADH + H+ (R00842, EC 1.1.1.8). Catalysed by glycerol-3-phosphate dehydrogenase (NAD+): TOT_010001237.
* sn-Glycerol 3-phosphate <=> Glycerol. ATP + Glycerol <=> ADP + sn-Glycerol 3-phosphate (R00847, EC 2.7.1.30). Catalysed by glycerol kinase: TOT_020000661.
* sn-Glycerol 3-phosphate <=> Glycerone phosphate. sn-Glycerol 3-phosphate + FAD <=> Glycerone phosphate + FADH2 (R00848, EC 1.1.5.3). Catalysed by glycerol-3-phosphate dehydrogenase: TOT_030000139.
* 1,2-Diacyl-sn-glycerol <=> Phosphatidate. ATP + 1,2-Diacyl-sn-glycerol <=> ADP + Phosphatidate (R02240, EC 2.7.1.107). Catalysed by diacylglycerol kinase (ATP): TOT_020001061.
* CDP-diacylglycerol <=> Phosphatidylglycerophosphate. CDP-diacylglycerol + sn-Glycerol 3-phosphate <=> CMP + Phosphatidylglycerophosphate (R01801, EC 2.7.8.5). Catalysed by CDP-diacylglycerol---glycerol-3-phosphate 3-phosphatidyltransferase: TOT_010001073.
* Cardiolipin <=> Phosphatidylglycerol. 2 Phosphatidylglycerol <=> Cardiolipin + Glycerol (R07390, EC 2.7.8.-). Catalysed by cardiolipin synthase A/B: TOT_040000524.
* D-Glucose 6-phosphate <=> D-Glucose. ATP + D-Glucose <=> ADP + D-Glucose 6-phosphate (R00299, EC 2.7.1.1). Catalysed by hexokinase: TOT_010000037, TOT_010000039, TOT_010000041.
* D-Glucose 6-phosphate <=> D-Fructose 6-phosphate (R00771, EC 5.3.1.9). Catalysed by glucose-6-phosphate isomerase: TOT_030000507.
* Cys-Gly <=> Glycine + L-Cysteine. Cys-Gly + H2O <=> L-Cysteine + Glycine (R00899, EC 3.4.11.1, 3.4.11.2). Catalysed by leucyl aminopeptidase: TOT_040000365; aminopeptidase N: TOT_010000356.
* R-S-Cysteinylglycine <=> S-Substituted L-cysteine. R-S-Cysteinylglycine + H2O <=> S-Substituted L-cysteine + Glycine (R04951, EC 3.4.11.1, 3.4.11.2). Catalysed by leucyl aminopeptidase: TOT_040000365; aminopeptidase N: TOT_010000356.
* P1,P3-Bis(5'-adenosyl) triphosphate <=> ADP. P1,P3-Bis(5'-adenosyl) triphosphate + H2O <=> ADP + AMP (R00187, EC 3.6.1.29). Catalysed by bis(5'-adenosyl)-triphosphatase: TOT_030000913.
* ITP <=> IDP. ATP + IDP <=> ADP + ITP (R00722, EC 2.7.4.6). Catalysed by nucleoside-diphosphate kinase: TOT_020000413.
* P1,P4-Bis(5'-uridyl) tetraphosphate <=> UTP. P1,P4-Bis(5'-uridyl) tetraphosphate + H2O <=> UTP + UMP (R00969, EC 3.6.1.17). Catalysed by bis(5'-nucleosidyl)-tetraphosphatase: TOT_040000595.
* Dolichyl phosphate D-mannose <=> GDP-mannose + Dolichyl phosphate. GDP-mannose + Dolichyl phosphate <=> GDP + Dolichyl phosphate D-mannose (R01009, EC 2.4.1.83). Catalysed by dolichol-phosphate mannosyltransferase: TOT_020000854; dolichol-phosphate mannosyltransferase subunit 3: TOT_040000384.
* ADP-ribose <=> D-Ribose 5-phosphate. ADP-ribose + H2O <=> AMP + D-Ribose 5-phosphate (R01054, EC 3.6.1.13, 3.6.1.-). Catalysed by ADP-ribose diphosphatase: TOT_040000175.
* P1,P4-Bis(5'-guanosyl) tetraphosphate <=> GTP. P1,P4-Bis(5'-guanosyl) tetraphosphate + H2O <=> GTP + GMP (R01232, EC 3.6.1.17). Catalysed by bis(5'-nucleosidyl)-tetraphosphatase: TOT_040000595.
* (R)-S-Lactoylglutathione <=> (R)-Lactate. (R)-S-Lactoylglutathione + H2O <=> Glutathione + (R)-Lactate (R01736, EC 3.1.2.6). Catalysed by hydroxyacylglutathione hydrolase: TOT_010001234.
* D-Glucosamine <=> D-Glucosamine 6-phosphate. ATP + D-Glucosamine <=> ADP + D-Glucosamine 6-phosphate (R01961, EC 2.7.1.1). Catalysed by hexokinase: TOT_010000037, TOT_010000039, TOT_010000041.
* 5alpha-Pregnane-3,20-dione <=> Progesterone. 5alpha-Pregnane-3,20-dione + NADP+ <=> Progesterone + NADPH + H+ (R02208, EC 1.3.1.22). Catalysed by 3-oxo-5-alpha-steroid 4-dehydrogenase 3 / polyprenol reductase: TOT_040000692.
* Deoxyuridine <=> Uracil. Deoxyuridine + Orthophosphate <=> Uracil + 2-Deoxy-D-ribose 1-phosphate (R02484, EC 2.4.2.3). Catalysed by uridine phosphorylase: TOT_020000426.
* N-Trimethyl-2-aminoethylphosphonate <=> CMP-N-trimethyl-2-aminoethylphosphonate. CTP + N-Trimethyl-2-aminoethylphosphonate <=> Diphosphate + CMP-N-trimethyl-2-aminoethylphosphonate (R02590, EC 2.7.7.15). Catalysed by choline-phosphate cytidylyltransferase: TOT_020000859.
* beta-D-Fructose 6-phosphate <=> alpha-D-Glucose 6-phosphate. alpha-D-Glucose 6-phosphate <=> beta-D-Fructose 6-phosphate (R02740, EC 5.3.1.9). Catalysed by glucose-6-phosphate isomerase: TOT_030000507.
* P1,P4-Bis(5'-xanthosyl) tetraphosphate <=> XTP. P1,P4-Bis(5'-xanthosyl) tetraphosphate + H2O <=> XTP + Xanthosine 5'-phosphate (R02805, EC 3.6.1.17). Catalysed by bis(5'-nucleosidyl)-tetraphosphatase: TOT_040000595.
* Pantetheine <=> Pantetheine 4'-phosphate. ATP + Pantetheine <=> ADP + Pantetheine 4'-phosphate (R02971, EC 2.7.1.33). Catalysed by type II pantothenate kinase: TOT_010001317, TOT_040000465.
* Carbamate <=> Carbamoyl phosphate. ATP + Carbamate <=> ADP + Carbamoyl phosphate (R01395, EC 6.3.5.5). Catalysed by carbamoyl-phosphate synthase: TOT_030000951.
* L-Selenocysteine <=> L-Alanine + Hydrogen selenide. L-Selenocysteine + Reduced acceptor <=> Hydrogen selenide + L-Alanine + Acceptor (R03599, EC 4.4.1.16). Catalysed by cysteine desulfurase / selenocysteine lyase: TOT_010001352.
* Glutaminyl-tRNA <=> L-Glutamine. ATP + L-Glutamine + tRNA(Gln) <=> AMP + Diphosphate + Glutaminyl-tRNA (R03652, EC 6.1.1.18). Catalysed by glutaminyl-tRNA synthetase: TOT_020000303.
* Tryparedoxin <=> Tryparedoxin disulfide. 2'-Deoxyribonucleoside diphosphate + Tryparedoxin disulfide + H2O <=> Ribonucleoside diphosphate + Tryparedoxin (R08363, EC 1.17.4.1). Catalysed by ribonucleoside-diphosphate reductase subunit M1: TOT_030000324; ribonucleoside-diphosphate reductase subunit M2: TOT_010000684, TOT_010001136.
* Protein lysine <=> Protein N6-methyl-L-lysine. Protein lysine + S-Adenosyl-L-methionine <=> Protein N6-methyl-L-lysine + S-Adenosyl-L-homocysteine (R03875, EC 2.1.1.361). Catalysed by [histone H4]-lysine20 N-methyltransferase SETD8: TOT_010000260.
* Glutaminyl-tRNA <=> L-Glutamyl-tRNA(Gln). Glutaminyl-tRNA + L-Glutamate + Orthophosphate + ADP <=> L-Glutamyl-tRNA(Gln) + L-Glutamine + ATP + H2O (R03905, EC 6.3.5.7). Catalysed by aspartyl-tRNA(Asn)/glutamyl-tRNA(Gln) amidotransferase subunit A: TOT_040000048.
* 2-Aminoethylphosphonate <=> CMP-2-aminoethylphosphonate. CTP + 2-Aminoethylphosphonate <=> Diphosphate + CMP-2-aminoethylphosphonate (R04247, EC 2.7.7.14). Catalysed by ethanolamine-phosphate cytidylyltransferase: TOT_040000713.
* CMP-2-aminoethylphosphonate <=> Diacylglyceryl-2-aminoethylphosphonate. CMP-2-aminoethylphosphonate + 1,2-Diacyl-sn-glycerol <=> CMP + Diacylglyceryl-2-aminoethylphosphonate (R04920, EC 2.7.8.1). Catalysed by ethanolaminephosphotransferase: TOT_010001126.
* O-1-Alk-1-enyl-2-acyl-sn-glycero-3-phosphoethanolamine <=> 1-Alkenyl-2-acylglycerol. O-1-Alk-1-enyl-2-acyl-sn-glycero-3-phosphoethanolamine + CMP <=> 1-Alkenyl-2-acylglycerol + CDP-ethanolamine (R07384, EC 2.7.8.1). Catalysed by ethanolaminephosphotransferase: TOT_010001126.
* L-Selenomethionine <=> Selenomethionyl-tRNA(Met). ATP + L-Selenomethionine + tRNA(Met) <=> AMP + Diphosphate + Selenomethionyl-tRNA(Met) (R04773, EC 6.1.1.10). Catalysed by methionyl-tRNA synthetase: TOT_030000712.
* 1-Phosphatidyl-1D-myo-inositol 3,5-bisphosphate <=> 1-Phosphatidyl-1D-myo-inositol 3-phosphate. ATP + 1-Phosphatidyl-1D-myo-inositol 3-phosphate <=> ADP + 1-Phosphatidyl-1D-myo-inositol 3,5-bisphosphate (R05802, EC 2.7.1.150). Catalysed by 1-phosphatidylinositol-3-phosphate 5-kinase: TOT_020000036.
* (R)-Lipoate <=> Lipoyl-AMP. ATP + (R)-Lipoate <=> Diphosphate + Lipoyl-AMP (R07770, EC 6.3.1.20). Catalysed by lipoate---protein ligase: TOT_010001363.
* Lipoyl-AMP <=> Enzyme N6-(lipoyl)lysine. Dihydrolipoyl-AMP + Lipoyl-carrier protein E2 <=> Enzyme N6-(lipoyl)lysine + AMP + 2 H+ (R12435). Catalysed by lipoyl-AMP:Nepsilon-lysine lipoyltransferase / lipoyl(octanoyl) transferase: TOT_030000773.
* Phosphatidylinositol-3,4,5-trisphosphate <=> 1-Phosphatidyl-1D-myo-inositol 3,4-bisphosphate. Phosphatidylinositol-3,4,5-trisphosphate + H2O <=> 1-Phosphatidyl-1D-myo-inositol 3,4-bisphosphate + Orthophosphate (R09827, EC 3.1.3.36). Catalysed by synaptojanin: TOT_010000463, TOT_010001093.
* (S)-2-Aminobutanoate <=> gamma-L-Glutamyl-L-2-aminobutyrate. ATP + L-Glutamate + (S)-2-Aminobutanoate <=> ADP + Orthophosphate + gamma-L-Glutamyl-L-2-aminobutyrate (R10993, EC 6.3.2.2). Catalysed by glutamate---cysteine ligase catalytic subunit: TOT_030000778, TOT_030000779.
* gamma-L-Glutamyl-L-2-aminobutyrate <=> Ophthalmate. ATP + gamma-L-Glutamyl-L-2-aminobutyrate + Glycine <=> ADP + Orthophosphate + Ophthalmate (R10994, EC 6.3.2.3). Catalysed by glutathione synthase: TOT_010000245, TOT_010001228.
* (R)-Lipoate <=> Enzyme N6-(lipoyl)lysine. ATP + (R)-Lipoate + [Lipoyl-carrier protein]-L-lysine <=> Protein N6-(lipoyl)lysine + AMP + Diphosphate (R11143, EC 6.3.1.20). Catalysed by lipoate---protein ligase: TOT_010001363.
* 1-Phosphatidyl-1D-myo-inositol 3,5-bisphosphate <=> 1-Phosphatidyl-1D-myo-inositol 3-phosphate. 1-Phosphatidyl-1D-myo-inositol 3,5-bisphosphate + H2O <=> 1-Phosphatidyl-1D-myo-inositol 3-phosphate + Orthophosphate (R12124, EC 3.1.3.-). Catalysed by phosphatidylinositol 3,5-bisphosphate 5-phosphatase: TOT_010000851.
* Polyprenol <=> Dolichol. Dolichol + NADP+ <=> Polyprenol + NADPH + H+ (R12299, EC 1.3.1.94). Catalysed by 3-oxo-5-alpha-steroid 4-dehydrogenase 3 / polyprenol reductase: TOT_040000692.
* Dolichol <=> Dolichyl phosphate. CTP + Dolichol <=> CDP + Dolichyl phosphate (R01018, EC 2.7.1.108). Catalysed by dolichol kinase: TOT_020000682.
* Dolichal <=> ditrans,polycis-Polyprenal. Dolichal + NADP+ <=> ditrans,polycis-Polyprenal + NADPH + H+ (R13444, EC 1.3.1.94). Catalysed by 3-oxo-5-alpha-steroid 4-dehydrogenase 3 / polyprenol reductase: TOT_040000692.
* (R)-Lipoate <=> Lipoylprotein. ATP + (R)-Lipoate + Glycine cleavage system H <=> Lipoylprotein + AMP + Diphosphate (R12433, EC 6.3.1.20). Catalysed by lipoate---protein ligase: TOT_010001363.
* Dihydrolipoate <=> Dihydrolipoyl-AMP. ATP + Dihydrolipoate <=> Dihydrolipoyl-AMP + Diphosphate (R12434). Catalysed by lipoate---protein ligase: TOT_010001363.

[Other genes on the map]
* TOT_040000027: ubiquinol-cytochrome c reductase [K00411; EC 7.1.1.8]
* TOT_040000572: cytochrome c1 precursor [K00413]
* TOT_040000539: ubiquinol-cytochrome c reductase complex [K00416]
* TOT_010001194: ubiquinol-cytochrome c reductase complex subunit-like protein [K00417]
* TOT_020000753: lipid-binding protein [K02128]
* TOT_030000258: ATP synthase subunit alpha [K02132]
* TOT_010000348: ATP synthase subunit beta [K02133; EC 7.1.2.2]
* TOT_020001038: ATP synthase delta chain, mitochondrial [K02134]
* TOT_030000569: conserved hypothetical protein [K02135]
* TOT_010001222: ATP synthase subunit gamma, mitochondrial precursor [K02136]
* TOT_010001314: ATP synthase subunit delta [K02137]
* TOT_030000839: vacuolar ATP synthase subunit H [K02144]
* TOT_040000210: vacuolar H+-ATPase, A subunit [K02145; EC 7.1.2.2]
* TOT_040000480: vacuolar ATP synthase [K02146]
* TOT_040000473: vacuolar ATP synthase subunit beta [K02147]
* TOT_020000024: vacuolar ATP synthase [K02148]
* TOT_020000475: vacuolar ATP synthase subunit D [K02149]
* TOT_030000029: vacuolar ATP synthase subunit E [K02150]
* TOT_020000431: vacuolar ATP synthase subunit F [K02151]
* TOT_030000906: vacuolar ATP synthase subunit G [K02152]
* TOT_040000196: vacuolar H+-ATPase subunit [K02154]
* TOT_040000580: vacuolar H+-ATPase subunit [K02155]
* TOT_010000096: cytochrome c oxidase assembly protein-like [K02258]
* TOT_010000664: cytochrome c oxidase subunit 2 [K02261]
* TOT_020000030: cytochrome Coxidase subunit [K02265]
* TOT_040000881: ferredoxin [K02639]
* TOT_010001362: uncharacterized protein [K02641; EC 1.18.1.2]
* TOT_030000587: conserved hypothetical protein [K03372; EC 2.3.1.-]
* TOT_040000099: vacuolar proton-translocating ATPase [K03661]
* TOT_030000331: NADH dehydrogenase [K03885; EC 1.6.5.9]
* TOT_030000038: GPI anchor transamidase [K05290]
* TOT_040000282: conserved hypothetical protein [K05292]
* TOT_020000390: cytochrome c [K08738]
* TOT_040000212: cytochrome c [K08738]

This pathway is Metabolic pathways - Theileria orientalis.
KEGG pathway tot01100

[Modules complete in this genome]
* Adenine ribonucleotide biosynthesis, IMP => ADP,ATP (M00049)
* Guanine ribonucleotide biosynthesis, IMP => GDP,GTP (M00050)
* Pyrimidine ribonucleotide biosynthesis, UMP => UDP/UTP,CDP/CTP (M00052)
* Deoxyribonucleotide biosynthesis, ADP/GDP/CDP/UDP => dATP/dGTP/dCTP/dUTP (M00053)
* beta-Oxidation, acyl-CoA synthesis (M00086)
* Citrate cycle, first carbon oxidation, oxaloacetate => 2-oxoglutarate (M00010)
* Glycolysis, core module involving three-carbon compounds (M00002)
* PRPP biosynthesis, ribose-5P => PRPP (M00005)
* Glycolysis (Embden-Meyerhof pathway), glucose => pyruvate (M00001)
* Triacylglycerol biosynthesis (M00089)
* Phosphatidylethanolamine (PE) biosynthesis, ethanolamine => PE (M00092)
* Pyrimidine deoxyribonucleotide biosynthesis, UDP => dTTP (M00938)
* GDP-Man biosynthesis, Man => GDP-Man (M01015)
* GDP-Man biosynthesis, Fru-6P => GDP-Man (M01000)
